C_acetobutylicum (DriesClose/Validation-PaRMMoSaHN): pyrimidine deoxyribonucleotides de novo biosynthesis II
Organism: an organism or community that the file does not name
37 reactions and 9 genes.

1. NAD+ phosphohydrolase (rxn00076_c0), EC 3.6.1.23, 3.6.1.9, 3.6.1.19
   H2O + NAD → 2 H+ + AMP + Nicotinamide ribonucleotide  (cytosol)
   Genes: BCPNCO_06515 or BCPNCO_07435 or BCPNCO_16420 or BCPNCO_17355

2. ATP:2'-deoxy-5-hydroxymethylcytidine-5'-diphosphate phosphotransferase (rxn00107_c0), EC 2.7.4.6
   ATP + 2'-Deoxy-5-hydroxymethylcytidine-5'-diphosphate ⇌ ADP + 2'-Deoxy-5-hydroxymethylcytidine-5'-triphosphate  (cytosol)
   Genes: BCPNCO_15880

3. ATP:UDP phosphotransferase (rxn00117_c0), EC 2.7.4.6
   ATP + UDP ⇌ ADP + UTP  (cytosol)
   Genes: BCPNCO_15880

4. Uridine triphosphate pyrophosphohydrolase (rxn00463_c0), EC 3.6.1.23, 3.6.1.9, 3.6.1.19
   H2O + UTP → PPi + 2 H+ + UMP  (cytosol)
   Genes: BCPNCO_06515 or BCPNCO_07435 or BCPNCO_16420

5. Anaerobic Uridine desoxribonucleotide-triphosphate reductase (rxn90016_c0), EC 1.1.98.6
   H+ + UTP + Formate → H2O + CO2 + dUTP  (cytosol)
   Genes: BCPNCO_02640 or BCPNCO_06350

6. dUTP nucleotidohydrolase (rxn01519_c0), EC 3.6.1.23, 3.6.1.9, 3.6.1.19
   H2O + dUTP → PPi + 2 H+ + dUMP  (cytosol)
   Genes: BCPNCO_06515 or BCPNCO_07435 or BCPNCO_16420

7. ATP:dUMP phosphotransferase (rxn01517_c0), EC 2.7.4.12, 2.7.4.13, 2.7.4.9
   H+ + ATP + dUMP ⇌ ADP + dUDP  (cytosol)

8. ATP:dUDP phosphotransferase (rxn01678_c0), EC 2.7.4.6
   ATP + dUDP ⇌ ADP + dUTP  (cytosol)
   Genes: BCPNCO_15880

9. 5,10-Methylenetetrahydrofolate:dUMP C-methyltransferase (rxn01520_c0), EC 2.1.1.45
   5-10-Methylenetetrahydrofolate + dUMP → Dihydrofolate + dTMP  (cytosol)
   Genes: BCPNCO_15345

10. ATP:dTMP phosphotransferase (rxn01513_c0), EC 2.7.4.13, 2.7.4.12
   H+ + ATP + dTMP ⇌ ADP + dTDP  (cytosol)

11. ATP:dTDP phosphotransferase (rxn01512_c0), EC 2.7.4.6
   ATP + dTDP ⇌ ADP + TTP  (cytosol)
   Genes: BCPNCO_15880

12. TMDSf (rxn11007_c0), EC 2.1.1.45
   5-10-Methylenetetrahydrofolate + dUMP + FMNH2 ⇌ H+ + FMN + Tetrahydrofolate + dTMP  (cytosol)
   Genes: BCPNCO_15345

13. FAD nucleotidohydrolase (rxn00121_c0), EC 3.6.1.23, 3.6.1.9, 3.6.1.19
   H2O + FAD → 2 H+ + AMP + FMN  (cytosol)
   Genes: BCPNCO_06515 or BCPNCO_07435 or BCPNCO_16420

14. UDP-glucose glucophosphohydrolase (rxn00212_c0), EC 3.6.1.23, 3.6.1.9, 3.6.1.19
   H2O + UDP-glucose → 2 H+ + UMP + Glucose-1-phosphate  (cytosol)
   Genes: BCPNCO_06515 or BCPNCO_07435 or BCPNCO_16420

15. ATP:GDP phosphotransferase (rxn00237_c0), EC 2.7.4.6
   ATP + GDP ⇌ ADP + GTP  (cytosol)
   Genes: BCPNCO_15880

16. ATP:nucleoside-diphosphate phosphotransferase (rxn00238_c0), EC 2.7.4.6
   ATP + NDP ⇌ ADP + NTP  (cytosol)
   Genes: BCPNCO_15880

17. GTP diphosphohydrolase (diphosphate-forming) (rxn00301_c0), EC 3.6.1.23, 3.6.1.9, 3.6.1.19
   H2O + GTP → PPi + 2 H+ + GMP  (cytosol)
   Genes: BCPNCO_06515 or BCPNCO_07435 or BCPNCO_16420

18. 3'-phosphoadenylyl-sulfate sulfohydrolase (rxn00359_c0), EC 3.6.1.23, 3.6.1.9, 3.6.1.19
   H2O + 3-phosphoadenylylsulfate → 2 H+ + Adenosine 3-5-bisphosphate + Sulfate  (cytosol)
   Genes: BCPNCO_06515 or BCPNCO_07435 or BCPNCO_16420

19. ATP:CDP phosphotransferase (rxn00409_c0), EC 2.7.4.6
   ATP + CDP ⇌ ADP + CTP  (cytosol)
   Genes: BCPNCO_15880

20. CTP aminohydrolase (rxn00407_c0), EC 3.5.4.13
   H2O + H+ + CTP → NH3 + UTP  (cytosol)
   Genes: BCPNCO_00165

21. Anaerobic Cytosine desoxribonucleotide-triphosphate reductase (rxn90014_c0), EC 1.1.98.6
   H+ + Formate + CTP → H2O + CO2 + dCTP  (cytosol)
   Genes: BCPNCO_02640 or BCPNCO_06350

22. dCTP aminohydrolase (rxn01672_c0), EC 3.5.4.13
   H2O + H+ + dCTP → NH3 + dUTP  (cytosol)
   Genes: BCPNCO_00165

23. ATP:dCDP phosphotransferase (rxn01673_c0), EC 2.7.4.6
   ATP + dCDP ⇌ ADP + dCTP  (cytosol)
   Genes: BCPNCO_15880

24. ATP:IDP phosphotransferase (rxn00515_c0), EC 2.7.4.6
   ATP + IDP ⇌ ADP + ITP  (cytosol)
   Genes: BCPNCO_15880

25. Inosine 5'-triphosphate pyrophosphohydrolase (rxn00514_c0), EC 3.6.1.23, 3.6.1.9, 3.6.1.19
   H2O + ITP → PPi + 2 H+ + IMP  (cytosol)
   Genes: BCPNCO_06515 or BCPNCO_07435 or BCPNCO_16420

26. ATP:dADP phosphotransferase (rxn00839_c0), EC 2.7.4.6
   ATP + dADP ⇌ ADP + dATP  (cytosol)
   Genes: BCPNCO_15880

27. ATP:dGDP phosphotransferase (rxn01353_c0), EC 2.7.4.6
   ATP + dGDP ⇌ ADP + dGTP  (cytosol)
   Genes: BCPNCO_15880

28. 2'-Deoxyguanosine 5'-triphosphate diphosphohydrolase (rxn01351_c0), EC 3.6.1.23, 3.6.1.9, 3.6.1.19
   H2O + dGTP → PPi + 2 H+ + dGMP  (cytosol)
   Genes: BCPNCO_06515 or BCPNCO_07435 or BCPNCO_16420

29. XTP pyrophosphohydrolase (rxn01962_c0), EC 3.6.1.23, 3.6.1.9, 3.6.1.19
   H2O + XTP → PPi + 2 H+ + XMP  (cytosol)
   Genes: BCPNCO_06515 or BCPNCO_07435 or BCPNCO_16420

30. Deamino-NAD+ nucleotidohydrolase (rxn02154_c0), EC 3.6.1.23, 3.6.1.9, 3.6.1.19
   H2O + Deamido-NAD → 2 H+ + AMP + Nicotinate ribonucleotide  (cytosol)
   Genes: BCPNCO_06515 or BCPNCO_07435 or BCPNCO_16420 or BCPNCO_17355

31. Dephospho-CoA nucleotidohydrolase (rxn02176_c0), EC 3.6.1.23, 3.6.1.9, 3.6.1.19
   H2O + Dephospho-CoA → 2 H+ + AMP + Phosphopantetheine  (cytosol)
   Genes: BCPNCO_06515 or BCPNCO_07435 or BCPNCO_16420

32. ATP:dIDP phosphotransferase (rxn02517_c0), EC 2.7.4.6
   ATP + dIDP ⇌ ADP + dITP  (cytosol)
   Genes: BCPNCO_15880

33. 2'-Deoxyinosine-5'-triphosphate pyrophosphohydrolase (rxn02518_c0), EC 3.6.1.23, 3.6.1.9, 3.6.1.19
   H2O + dITP → PPi + 2 H+ + dIMP  (cytosol)
   Genes: BCPNCO_06515 or BCPNCO_07435 or BCPNCO_16420

34. Dinucleotide nucleotidohydrolase (rxn05763_c0), EC 3.6.1.23, 3.6.1.9, 3.6.1.19
   H2O + Dinucleotide → 2 Mononucleotide  (cytosol)
   Genes: BCPNCO_06515 or BCPNCO_07435 or BCPNCO_16420

35. inosine triphosphate pyrophosphatase (rxn11771_c0), EC 3.6.1.23, 3.6.1.9, 3.6.1.19
   H2O + 6-Thioinosine-5'-triphosphate → PPi + H+ + 6-Thioinosine 5'-monophosphate  (cytosol)
   Genes: BCPNCO_06515 or BCPNCO_07435 or BCPNCO_16420

36. Anaerobic Adenosine desoxribonucleotide-triphosphate reductase (rxn90013_c0), EC 1.1.98.6
   H+ + ATP + Formate → H2O + CO2 + dATP  (cytosol)
   Genes: BCPNCO_02640 or BCPNCO_06350

37. Anaerobic Guanine desoxribonucleotide-triphosphate reductase (rxn90015_c0), EC 1.1.98.6
   H+ + Formate + GTP → H2O + CO2 + dGTP  (cytosol)
   Genes: BCPNCO_02640 or BCPNCO_06350